Metabolic pathways - Streptomyces sp. HP-A2021 (part 2 of 3)
KEGG pathway sthp01100
Organism: Streptomyces sp. HP-A2021 (Prokaryotes > Bacteria > Actinomycetota > Streptomyces)
Genes are placed on KEGG's reference pathway by orthology. The organism may not use every step.
Only part of this genome's gene assignments is listed here.

[Glycine cleavage system (module M00621, partly present)]
3) Dihydrolipoylprotein <=> Lipoylprotein. Dihydrolipoylprotein + NAD+ <=> Lipoylprotein + NADH + H+ (R03815, EC 1.8.1.4). Catalysed by dihydrolipoyl dehydrogenase: lpdA (MQE23_02580), lpdA (MQE23_10730), lpdA (MQE23_32120).
4) From the substrate of step 2: Glycine + Tetrahydrofolate <=> Ammonia + 5,10-Methylenetetrahydrofolate. Glycine + Tetrahydrofolate + NAD+ <=> 5,10-Methylenetetrahydrofolate + Ammonia + CO2 + NADH + H+ (R01221, EC 1.4.1.27). Catalysed by dihydrolipoyl dehydrogenase: lpdA; glycine cleavage system T protein (aminomethyltransferase): gcvT; glycine cleavage system H protein: gcvH (MQE23_13940).

[Trehalose biosynthesis, D-glucose-1P => trehalose (module M00565, partly present)]
1) D-Glucose 1-phosphate <=> ADP-glucose. ATP + D-Glucose 1-phosphate <=> Diphosphate + ADP-glucose (R00948, EC 2.7.7.27). Catalysed by glucose-1-phosphate adenylyltransferase: glgC (MQE23_06220).
2) ADP-glucose <=> Amylose. Reaction R02421.
3) Amylose <=> Starch. Reaction R02110.
4) Starch <=> Maltodextrin. Reaction R11261.
5) Maltodextrin <=> 1-alpha-D-[(1->4)-alpha-D-Glucosyl](n-1)-alpha-D-glucopyranoside (R01824, EC 5.4.99.15). Catalysed by (1->4)-alpha-D-glucan 1-alpha-D-glucosylmutase: treY (MQE23_10720).
6) 1-alpha-D-[(1->4)-alpha-D-Glucosyl](n-1)-alpha-D-glucopyranoside <=> alpha,alpha-Trehalose. 1-alpha-D-[(1->4)-alpha-D-Glucosyl](n-1)-alpha-D-glucopyranoside + H2O <=> alpha,alpha-Trehalose + Maltodextrin (R11256, EC 3.2.1.141). Catalysed by maltooligosyltrehalose trehalohydrolase: treZ (MQE23_10750).

[Menaquinone biosynthesis, modified futalosine pathway (module M00931, partly present)]
1) Chorismate <=> 3-[(1-Carboxyvinyl)oxy]benzoate. Reaction R10666.
2) 3-[(1-Carboxyvinyl)oxy]benzoate <=> 6-Amino-6-deoxyfutalosine. S-Adenosyl-L-methionine + 3-[(1-Carboxyvinyl)oxy]benzoate + H2O <=> 6-Amino-6-deoxyfutalosine + L-Methionine + HCO3- (R10667, EC 2.5.1.120). Catalysed by aminodeoxyfutalosine synthase: mqnE (MQE23_19030).
3) 6-Amino-6-deoxyfutalosine <=> Dehypoxanthine futalosine. Reaction R10668.
4) Dehypoxanthine futalosine <=> Cyclic dehypoxanthine futalosine. Dehypoxanthine futalosine + S-Adenosyl-L-methionine <=> Cyclic dehypoxanthine futalosine + 5'-Deoxyadenosine + L-Methionine (R08588, EC 1.21.98.1). Catalysed by cyclic dehypoxanthinyl futalosine synthase: mqnC (MQE23_18695).
5) Cyclic dehypoxanthine futalosine <=> 1,4-Dihydroxy-6-naphthoate. Cyclic dehypoxanthine futalosine <=> 1,4-Dihydroxy-6-naphthoate + Glycerone (R08589, EC 4.1.99.29). Catalysed by 5,8-dihydroxy-2-naphthoate synthase: MQE23_24845.

[Pantothenate biosynthesis, 2-oxoisovalerate/spermine => pantothenate (module M00913, partly present)]
1) 3-Methyl-2-oxobutanoic acid <=> 2-Dehydropantoate. 5,10-Methylenetetrahydrofolate + 3-Methyl-2-oxobutanoic acid + H2O <=> Tetrahydrofolate + 2-Dehydropantoate (R01226, EC 2.1.2.11). Catalysed by 3-methyl-2-oxobutanoate hydroxymethyltransferase: panB (MQE23_31765).
2) 2-Dehydropantoate <=> (R)-Pantoate. Reaction R02472.
3) New starting compound: Spermine <=> 3-Aminopropanal. Reaction R09076.
4) 3-Aminopropanal <=> beta-Alanine. 3-Aminopropanal + NAD+ + H2O <=> beta-Alanine + NADH + H+ (R00904, EC 1.2.1.3). Catalysed by aldehyde dehydrogenase (NAD+): MQE23_31275, MQE23_34975.
5) (R)-Pantoate + beta-Alanine <=> Pantothenate. ATP + (R)-Pantoate + beta-Alanine <=> AMP + Diphosphate + Pantothenate (R02473, EC 6.3.2.1). Catalysed by pantoate--beta-alanine ligase: panC (MQE23_19640).

[Ergothioneine biosynthesis, bacteria, histidine => ergothioneine (module M01062, partly present)]
1) L-Glutamate + L-Cysteine <=> gamma-L-Glutamyl-L-cysteine. ATP + L-Glutamate + L-Cysteine <=> ADP + Orthophosphate + gamma-L-Glutamyl-L-cysteine (R00894, EC 6.3.2.2). Catalysed by glutamate---cysteine ligase: egtA (MQE23_05895).
2) New starting compound: L-Histidine <=> Hercynine. Reaction R01169.
3) gamma-L-Glutamyl-L-cysteine + Hercynine <=> gamma-L-Glutamyl-S-(hercyn-2-yl)-L-cysteine S-oxide. Hercynine + gamma-L-Glutamyl-L-cysteine + Oxygen <=> gamma-L-Glutamyl-S-(hercyn-2-yl)-L-cysteine S-oxide + H2O (R11013, EC 1.14.99.50). Catalysed by gamma-glutamyl hercynylcysteine S-oxide synthase: egtB (MQE23_05900).
4) gamma-L-Glutamyl-S-(hercyn-2-yl)-L-cysteine S-oxide <=> S-(Hercyn-2-yl)-L-cysteine S-oxide. gamma-L-Glutamyl-S-(hercyn-2-yl)-L-cysteine S-oxide + H2O <=> S-(Hercyn-2-yl)-L-cysteine S-oxide + L-Glutamate (R11021, EC 3.5.1.118). Catalysed by gamma-glutamyl hercynylcysteine S-oxide hydrolase: egtC (MQE23_05905).
5) S-(Hercyn-2-yl)-L-cysteine S-oxide <=> Ergothioneine. Reaction R11023.

[Serine biosynthesis, glycerate-3P => serine (module M00020, partly present)]
1) 3-Phospho-D-glycerate <=> 3-Phosphonooxypyruvate. Reaction R01513.
2) 3-Phosphonooxypyruvate <=> O-Phospho-L-serine. O-Phospho-L-serine + 2-Oxoglutarate <=> 3-Phosphonooxypyruvate + L-Glutamate (R04173, EC 2.6.1.52). Catalysed by phosphoserine aminotransferase: serC (MQE23_24995).
3) O-Phospho-L-serine <=> L-Serine. O-Phospho-L-serine + H2O <=> L-Serine + Orthophosphate (R00582, EC 3.1.3.3). Catalysed by phosphoserine phosphatase: serB (MQE23_34425).

[Proline biosynthesis, glutamate => proline (module M00015, partly present)]
1) L-Glutamate <=> L-Glutamyl 5-phosphate. ATP + L-Glutamate <=> ADP + L-Glutamyl 5-phosphate (R00239, EC 2.7.2.11). Catalysed by glutamate 5-kinase: proB (MQE23_29725).
2) L-Glutamyl 5-phosphate <=> L-Glutamate 5-semialdehyde. Reaction R03313.
3) L-Glutamate 5-semialdehyde <=> (S)-1-Pyrroline-5-carboxylate. L-Glutamate 5-semialdehyde <=> (S)-1-Pyrroline-5-carboxylate + H2O (R03314). Non-enzymatic.
4) (S)-1-Pyrroline-5-carboxylate <=> L-Proline. L-Proline + NADP+ <=> (S)-1-Pyrroline-5-carboxylate + NADPH + H+ (R01251, EC 1.5.1.2). Catalysed by pyrroline-5-carboxylate reductase: proC (MQE23_19440).

[C4-dicarboxylic acid cycle, NADP - malic enzyme type (module M00172, partly present)]
1) Phosphoenolpyruvate <=> Oxaloacetate. Orthophosphate + Oxaloacetate <=> H2O + Phosphoenolpyruvate + CO2 (R00345, EC 4.1.1.31). Catalysed by phosphoenolpyruvate carboxylase: ppc (MQE23_26330).
2) Oxaloacetate <=> (S)-Malate. Reaction R00343.
3) (S)-Malate <=> Pyruvate + CO2. Reaction R00216.
4) Pyruvate <=> Phosphoenolpyruvate. ATP + Pyruvate + Orthophosphate <=> AMP + Phosphoenolpyruvate + Diphosphate (R00206, EC 2.7.9.1). Catalysed by pyruvate, orthophosphate dikinase: ppdK (MQE23_30260).

[Further reactions]
- Acetyl-[acyl-carrier protein] + Malonyl-[acyl-carrier protein] <=> Acetoacetyl-[acp]. Acetyl-[acyl-carrier protein] + Malonyl-[acyl-carrier protein] <=> Acetoacetyl-[acp] + CO2 + Acyl-carrier protein (R04355, EC 2.3.1.179). Catalysed by 3-oxoacyl-[acyl-carrier-protein] synthase II: fabF (MQE23_30880).
- Butyryl-[acp] + Malonyl-[acyl-carrier protein] <=> 3-Oxohexanoyl-[acp]. Butyryl-[acp] + Malonyl-[acyl-carrier protein] <=> 3-Oxohexanoyl-[acp] + CO2 + Acyl-carrier protein (R04952, EC 2.3.1.179). Catalysed by 3-oxoacyl-[acyl-carrier-protein] synthase II: fabF.
- Hexanoyl-[acp] + Malonyl-[acyl-carrier protein] <=> 3-Oxooctanoyl-[acp]. Hexanoyl-[acp] + Malonyl-[acyl-carrier protein] <=> 3-Oxooctanoyl-[acp] + CO2 + Acyl-carrier protein (R04957, EC 2.3.1.179). Catalysed by 3-oxoacyl-[acyl-carrier-protein] synthase II: fabF.
- Octanoyl-[acp] + Malonyl-[acyl-carrier protein] <=> 3-Oxodecanoyl-[acp]. Octanoyl-[acp] + Malonyl-[acyl-carrier protein] <=> 3-Oxodecanoyl-[acp] + CO2 + Acyl-carrier protein (R04960, EC 2.3.1.179). Catalysed by 3-oxoacyl-[acyl-carrier-protein] synthase II: fabF.
- Decanoyl-[acp] + Malonyl-[acyl-carrier protein] <=> 3-Oxododecanoyl-[acp]. Decanoyl-[acp] + Malonyl-[acyl-carrier protein] <=> 3-Oxododecanoyl-[acp] + CO2 + Acyl-carrier protein (R04963, EC 2.3.1.179). Catalysed by 3-oxoacyl-[acyl-carrier-protein] synthase II: fabF.
- Dodecanoyl-[acyl-carrier protein] + Malonyl-[acyl-carrier protein] <=> 3-Oxotetradecanoyl-[acp]. Dodecanoyl-[acyl-carrier protein] + Malonyl-[acyl-carrier protein] <=> 3-Oxotetradecanoyl-[acp] + CO2 + Acyl-carrier protein (R04726, EC 2.3.1.179). Catalysed by 3-oxoacyl-[acyl-carrier-protein] synthase II: fabF.
- Tetradecanoyl-[acp] + Malonyl-[acyl-carrier protein] <=> 3-Oxohexadecanoyl-[acp]. Tetradecanoyl-[acp] + Malonyl-[acyl-carrier protein] <=> 3-Oxohexadecanoyl-[acp] + CO2 + Acyl-carrier protein (R04968, EC 2.3.1.179). Catalysed by 3-oxoacyl-[acyl-carrier-protein] synthase II: fabF.
- 3-Oxopalmitoyl-CoA <=> Tetradecanoyl-CoA + Acetyl-CoA. Tetradecanoyl-CoA + Acetyl-CoA <=> CoA + 3-Oxopalmitoyl-CoA (R03991, EC 2.3.1.16). Catalysed by acetyl-CoA acyltransferase: MQE23_32980.
- 3-Oxotetradecanoyl-CoA <=> Lauroyl-CoA + Acetyl-CoA. Lauroyl-CoA + Acetyl-CoA <=> CoA + 3-Oxotetradecanoyl-CoA (R03858, EC 2.3.1.16). Catalysed by acetyl-CoA acyltransferase: MQE23_32980.
- 3-Oxododecanoyl-CoA <=> Decanoyl-CoA + Acetyl-CoA. Decanoyl-CoA + Acetyl-CoA <=> CoA + 3-Oxododecanoyl-CoA (R04742, EC 2.3.1.16). Catalysed by acetyl-CoA acyltransferase: MQE23_32980.
- 3-Oxodecanoyl-CoA <=> Octanoyl-CoA + Acetyl-CoA. Octanoyl-CoA + Acetyl-CoA <=> CoA + 3-Oxodecanoyl-CoA (R03778, EC 2.3.1.16). Catalysed by acetyl-CoA acyltransferase: MQE23_32980.
- 3-Oxooctanoyl-CoA <=> Hexanoyl-CoA + Acetyl-CoA. Hexanoyl-CoA + Acetyl-CoA <=> CoA + 3-Oxooctanoyl-CoA (R04747, EC 2.3.1.16). Catalysed by acetyl-CoA acyltransferase: MQE23_32980.
- 3-Oxohexanoyl-CoA <=> Butanoyl-CoA + Acetyl-CoA. Acetyl-CoA + Butanoyl-CoA <=> CoA + 3-Oxohexanoyl-CoA (R01177, EC 2.3.1.16). Catalysed by acetyl-CoA acyltransferase: MQE23_32980.
- Acetoacetyl-CoA <=> Acetyl-CoA. 2 Acetyl-CoA <=> CoA + Acetoacetyl-CoA (R00238, EC 2.3.1.16). Catalysed by acetyl-CoA acyltransferase: MQE23_32980.
- (R)-Methylmalonyl-CoA <=> Succinyl-CoA (R00833, EC 5.4.99.2). Catalysed by methylmalonyl-CoA mutase, N-terminal domain: MQE23_17000.
- Long-chain trans-2-enoyl-[acyl-carrier protein] => Long-chain acyl-[acyl-carrier protein]. Long-chain acyl-[acyl-carrier protein] + NAD+ <=> Long-chain trans-2-enoyl-[acyl-carrier protein] + NADH + H+ (R13261, EC 1.3.1.118). Catalysed by meromycolic acid enoyl-[acyl-carrier protein] reductase: fabI (MQE23_34395).
- Very-long-chain trans-2-enoyl-[acyl-carrier protein] => Very-long-chain acyl-[acyl-carrier protein]. Very-long-chain acyl-[acyl-carrier protein] + NAD+ <=> Very-long-chain trans-2-enoyl-[acyl-carrier protein] + NADH + H+ (R13265, EC 1.3.1.118). Catalysed by meromycolic acid enoyl-[acyl-carrier protein] reductase: fabI.
- Ultra-long-chain mono-unsaturated trans-2-enoyl-[acyl-carrier protein] <=> Ultra-long-chain mono-unsaturated acyl-[acyl-carrier protein]. Ultra-long-chain mono-unsaturated acyl-[acyl-carrier protein] + NAD+ <=> Ultra-long-chain mono-unsaturated trans-2-enoyl-[acyl-carrier protein] + NADH + H+ (R13269, EC 1.3.1.118). Catalysed by meromycolic acid enoyl-[acyl-carrier protein] reductase: fabI.
- Ultra-long-chain di-unsaturated trans-2-enoyl-[acyl-carrier protein] <=> Ultra-long-chain di-unsaturated acyl-[acyl-carrier protein]. Ultra-long-chain di-unsaturated acyl-[acyl-carrier protein] + NAD+ <=> Ultra-long-chain di-unsaturated trans-2-enoyl-[acyl-carrier protein] + NADH + H+ (R13273, EC 1.3.1.118). Catalysed by meromycolic acid enoyl-[acyl-carrier protein] reductase: fabI.
- 3-Oxo-OPC8-CoA <=> OPC6-CoA. OPC6-CoA + Acetyl-CoA <=> CoA + 3-Oxo-OPC8-CoA (R07891, EC 2.3.1.16). Catalysed by acetyl-CoA acyltransferase: MQE23_32980.
- 3-Oxo-OPC6-CoA <=> OPC4-CoA. OPC4-CoA + Acetyl-CoA <=> CoA + 3-Oxo-OPC6-CoA (R07895, EC 2.3.1.16). Catalysed by acetyl-CoA acyltransferase: MQE23_32980.
- 3-Oxo-OPC4-CoA <=> (+)-7-Isojasmonic acid CoA. (+)-7-Isojasmonic acid CoA + Acetyl-CoA <=> CoA + 3-Oxo-OPC4-CoA (R07899, EC 2.3.1.16). Catalysed by acetyl-CoA acyltransferase: MQE23_32980.
- Succinate <=> Succinyl-CoA. ATP + Succinate + CoA <=> ADP + Orthophosphate + Succinyl-CoA (R00405, EC 6.2.1.5). Catalysed by succinyl-CoA synthetase alpha subunit: sucD (MQE23_08065), sucD (MQE23_17345); succinyl-CoA synthetase beta subunit: sucC (MQE23_08070), sucC (MQE23_17350).
- 2-Oxoglutarate <=> L-Glutamate. L-Glutamate + NADP+ + H2O <=> 2-Oxoglutarate + Ammonia + NADPH + H+ (R00248, EC 1.4.1.13). Catalysed by glutamate synthase (NADPH) large chain: gltB (MQE23_32925).
- D-Fructose 1,6-bisphosphate <=> D-Fructose 6-phosphate. D-Fructose 1,6-bisphosphate + H2O <=> D-Fructose 6-phosphate + Orthophosphate (R00762, EC 3.1.3.11). Catalysed by fructose-1,6-bisphosphatase II: glpX (MQE23_16120).
- 7,8-Dihydroneopterin 3'-triphosphate <=> 7,8-Dihydroneopterin. 7,8-Dihydroneopterin 3'-triphosphate + 3 H2O <=> 7,8-Dihydroneopterin + 3 Orthophosphate (R04620, EC 3.1.3.1). Catalysed by alkaline phosphatase D: MQE23_32720.
- 7,8-Dihydroneopterin <=> 6-(Hydroxymethyl)-7,8-dihydropterin. 7,8-Dihydroneopterin <=> Glycolaldehyde + 6-(Hydroxymethyl)-7,8-dihydropterin (R03504, EC 4.1.2.25). Catalysed by 7,8-dihydroneopterin aldolase/epimerase/oxygenase: folB (MQE23_19720).
- 6-(Hydroxymethyl)-7,8-dihydropterin <=> 6-Hydroxymethyl-7,8-dihydropterin diphosphate. ATP + 6-(Hydroxymethyl)-7,8-dihydropterin <=> AMP + 6-Hydroxymethyl-7,8-dihydropterin diphosphate (R03503, EC 2.7.6.3). Catalysed by 2-amino-4-hydroxy-6-hydroxymethyldihydropteridine diphosphokinase: folK (MQE23_19725).
- 6-(Hydroxymethyl)-7,8-dihydropterin <=> Dihydropteroate. 6-(Hydroxymethyl)-7,8-dihydropterin + 4-Aminobenzoate <=> Dihydropteroate + H2O (R03066, EC 2.5.1.15). Catalysed by dihydropteroate synthase: folP (MQE23_19710).
- 6-Hydroxymethyl-7,8-dihydropterin diphosphate <=> Dihydropteroate. 6-Hydroxymethyl-7,8-dihydropterin diphosphate + 4-Aminobenzoate <=> Diphosphate + Dihydropteroate (R03067, EC 2.5.1.15). Catalysed by dihydropteroate synthase: folP.
- S-Methyl-5-thio-D-ribose 1-phosphate <=> S-Methyl-5-thio-D-ribulose 1-phosphate (R04420, EC 5.3.1.23). Catalysed by methylthioribose-1-phosphate isomerase: mtnA (MQE23_26985).
- Cobalt-sirohydrochlorin <=> Cobalt-factor III. Cobalt-sirohydrochlorin + S-Adenosyl-L-methionine <=> Cobalt-factor III + S-Adenosyl-L-homocysteine (R05808, EC 2.1.1.151). Catalysed by precorrin-2/cobalt-factor-2 C20-methyltransferase: cobI (MQE23_34150); precorrin-2 C20-methyltransferase / precorrin-3B C17-methyltransferase: cobJ (MQE23_09630).
- Cobalt-factor III <=> Cobalt-precorrin 4. S-Adenosyl-L-methionine + Cobalt-factor III + Reduced acceptor <=> S-Adenosyl-L-homocysteine + Cobalt-precorrin 4 + Acceptor (R11580, EC 2.1.1.272). Catalysed by cobalt-precorrin 5A hydrolase / cobalt-factor III methyltransferase / precorrin-3B C17-methyltransferase: cobJ (MQE23_34140).
- Cobalt-precorrin 4 <=> Cobalt-precorrin 5A. Cobalt-precorrin 4 + S-Adenosyl-L-methionine <=> Cobalt-precorrin 5A + S-Adenosyl-L-homocysteine (R05810, EC 2.1.1.271). Catalysed by precorrin-4/cobalt-precorrin-4 C11-methyltransferase: cobM (MQE23_09645), cobM (MQE23_34145).
- Cobalt-precorrin 5A <=> Cobalt-precorrin 5B. Cobalt-precorrin 5A + H2O <=> Cobalt-precorrin 5B + Acetaldehyde (R07772, EC 3.7.1.12). Catalysed by cobalt-precorrin 5A hydrolase / cobalt-factor III methyltransferase / precorrin-3B C17-methyltransferase: cobJ.
- Cobalt-dihydro-precorrin 6 <=> Cobalt-precorrin 7. Cobalt-dihydro-precorrin 6 + S-Adenosyl-L-methionine <=> Cobalt-precorrin 7 + S-Adenosyl-L-homocysteine + CO2 (R07774, EC 2.1.1.196). Catalysed by precorrin-6B C5,15-methyltransferase / cobalt-precorrin-6B C5,C15-methyltransferase: cbiE (MQE23_35805).
- Cobalt-precorrin 7 <=> Cobalt-precorrin 8. Cobalt-precorrin 7 + S-Adenosyl-L-methionine <=> Cobalt-precorrin 8 + S-Adenosyl-L-homocysteine (R07775, EC 2.1.1.289). Catalysed by precorrin-6B C5,15-methyltransferase / cobalt-precorrin-6B C5,C15-methyltransferase: cbiE.
- Pyruvate <=> (S)-2-Acetolactate. (S)-2-Acetolactate + CO2 <=> 2 Pyruvate (R00226, EC 2.2.1.6). Catalysed by acetolactate synthase I/III small subunit: ilvN.
- (S)-2-Acetolactate <=> 3-Hydroxy-3-methyl-2-oxobutanoic acid (R05071, EC 1.1.1.86). Catalysed by ketol-acid reductoisomerase: ilvC.
- 3-Hydroxy-3-methyl-2-oxobutanoic acid => (R)-2,3-Dihydroxy-3-methylbutanoate. (R)-2,3-Dihydroxy-3-methylbutanoate + NADP+ <=> 3-Hydroxy-3-methyl-2-oxobutanoic acid + NADPH + H+ (R04440, EC 1.1.1.86). Catalysed by ketol-acid reductoisomerase: ilvC.
- (S)-2-Acetolactate => (R)-2,3-Dihydroxy-3-methylbutanoate. (R)-2,3-Dihydroxy-3-methylbutanoate + NADP+ <=> (S)-2-Acetolactate + NADPH + H+ (R04439, EC 1.1.1.86). Catalysed by ketol-acid reductoisomerase: ilvC.
- 5-Aminopentanoate <=> 5-Oxopentanoate. 5-Aminopentanoate + 2-Oxoglutarate <=> 5-Oxopentanoate + L-Glutamate (R02274, EC 2.6.1.48). Catalysed by 4-aminobutyrate aminotransferase / (S)-3-amino-2-methylpropionate transaminase / 5-aminovalerate transaminase: gabT (MQE23_12940).
- (S)-2-Hydroxyglutarate <=> 2-Oxoglutarate. (S)-2-Hydroxyglutarate + Quinone <=> 2-Oxoglutarate + Hydroquinone (R12217, EC 1.1.5.13). Catalysed by (S)-2-hydroxyglutarate dehydrogenase: lhgO (MQE23_23780).
- L-2-Aminoadipate <=> 2-Oxoadipate. L-2-Aminoadipate + 2-Oxoglutarate <=> 2-Oxoadipate + L-Glutamate (R01939, EC 2.6.1.39). Catalysed by 2-aminoadipate transaminase: MQE23_19310.
- Precorrin 2 <=> Precorrin 3A. S-Adenosyl-L-methionine + Precorrin 2 <=> S-Adenosyl-L-homocysteine + Precorrin 3A + H+ (R03948, EC 2.1.1.130). Catalysed by precorrin-2/cobalt-factor-2 C20-methyltransferase: cobI; precorrin-2 C20-methyltransferase / precorrin-3B C17-methyltransferase: cobJ.
- Precorrin 3B <=> Precorrin 4. S-Adenosyl-L-methionine + Precorrin 3B <=> S-Adenosyl-L-homocysteine + Precorrin 4 (R05180, EC 2.1.1.131). Catalysed by precorrin-2 C20-methyltransferase / precorrin-3B C17-methyltransferase: cobJ; cobalt-precorrin 5A hydrolase / cobalt-factor III methyltransferase / precorrin-3B C17-methyltransferase: cobJ.
- Precorrin 4 <=> Precorrin 5. S-Adenosyl-L-methionine + Precorrin 4 <=> S-Adenosyl-L-homocysteine + Precorrin 5 (R05181, EC 2.1.1.133). Catalysed by precorrin-4/cobalt-precorrin-4 C11-methyltransferase: cobM.
- Precorrin 5 <=> Precorrin 6X. Precorrin 6X + Acetate + S-Adenosyl-L-homocysteine <=> Precorrin 5 + S-Adenosyl-L-methionine + H2O (R05219, EC 2.1.1.152). Catalysed by precorrin-6A synthase: cobF (MQE23_06835).
- Precorrin 6Y <=> Precorrin 8X. 2 S-Adenosyl-L-methionine + Precorrin 6Y <=> 2 S-Adenosyl-L-homocysteine + Precorrin 8X + CO2 (R05149, EC 2.1.1.132). Catalysed by precorrin-6B C5,15-methyltransferase / cobalt-precorrin-6B C5,C15-methyltransferase: cbiE.
- alpha-D-Glucose 6-phosphate <=> beta-D-Glucose 6-phosphate (R02739, EC 5.3.1.9). Catalysed by glucose-6-phosphate isomerase: pgi.
- Glyoxylate + L-Glutamate <=> 2-Oxoglutarate + Glycine. Glycine + 2-Oxoglutarate <=> Glyoxylate + L-Glutamate (R00372, EC 2.6.1.-). Catalysed by 2-aminoadipate transaminase: MQE23_19310.
- Glyoxylate <=> Glycine. L-Alanine + Glyoxylate <=> Pyruvate + Glycine (R00369, EC 2.6.1.-). Catalysed by 2-aminoadipate transaminase: MQE23_19310.
- Malonyl-[acp] methyl ester <=> 3-Ketoglutaryl-[acp] methyl ester. Malonyl-[acp] methyl ester + Malonyl-[acyl-carrier protein] <=> 3-Ketoglutaryl-[acp] methyl ester + CO2 + Acyl-carrier protein (R10115, EC 2.3.1.179). Catalysed by 3-oxoacyl-[acyl-carrier-protein] synthase II: fabF.
- Glutaryl-[acp] methyl ester <=> 3-Ketopimeloyl-[acp] methyl ester. Glutaryl-[acp] methyl ester + Malonyl-[acyl-carrier protein] <=> 3-Ketopimeloyl-[acp] methyl ester + CO2 + Acyl-carrier protein (R10119, EC 2.3.1.179). Catalysed by 3-oxoacyl-[acyl-carrier-protein] synthase II: fabF.
- GTP <=> 2,5-Diamino-6-(5-phospho-D-ribosylamino)pyrimidin-4(3H)-one. GTP + 4 H2O <=> Formate + 2,5-Diamino-6-(5-phospho-D-ribosylamino)pyrimidin-4(3H)-one + 2 Orthophosphate (R00425, EC 3.5.4.25). Catalysed by GTP cyclohydrolase II: ribA (MQE23_07905).
- 5-Amino-6-(1-D-ribitylamino)uracil + L-3,4-Dihydroxybutan-2-one 4-phosphate <=> 6,7-Dimethyl-8-(D-ribityl)lumazine. 5-Amino-6-(1-D-ribitylamino)uracil + L-3,4-Dihydroxybutan-2-one 4-phosphate <=> 6,7-Dimethyl-8-(D-ribityl)lumazine + 2 H2O + Orthophosphate (R04457, EC 2.5.1.78). Catalysed by 6,7-dimethyl-8-ribityllumazine synthase: ribH (MQE23_36425).
- Cob(II)yrinate a,c diamide <=> Adenosyl cobyrinate a,c diamide. 2 ATP + 2 Cob(II)yrinate a,c diamide + [Reduced NADPH---hemoprotein reductase] <=> 2 Triphosphate + 2 Adenosyl cobyrinate a,c diamide + [Oxidized NADPH---hemoprotein reductase] (R12184, EC 2.5.1.17). Catalysed by cob(I)alamin adenosyltransferase: cobO (MQE23_34160).
- trans-Cinnamate <=> cis-3-(3-Carboxyethenyl)-3,5-cyclohexadiene-1,2-diol. trans-Cinnamate + Oxygen + NADH + H+ <=> cis-3-(3-Carboxyethenyl)-3,5-cyclohexadiene-1,2-diol + NAD+ (R06783, EC 1.14.12.19). Catalysed by 3-phenylpropionate/trans-cinnamate dioxygenase ferredoxin reductase component: MQE23_32520.
- Phenylacetic acid <=> Phenylacetyl-CoA. ATP + Phenylacetic acid + CoA <=> AMP + Diphosphate + Phenylacetyl-CoA (R02539, EC 6.2.1.30). Catalysed by phenylacetate-CoA ligase: paaF (MQE23_03675).
- Phenylacetyl-CoA <=> 2-(1,2-Epoxy-1,2-dihydrophenyl)acetyl-CoA. Phenylacetyl-CoA + Oxygen + NADPH + H+ <=> 2-(1,2-Epoxy-1,2-dihydrophenyl)acetyl-CoA + H2O + NADP+ (R09838, EC 1.14.13.149). Catalysed by ring-1,2-phenylacetyl-CoA epoxidase subunit PaaA: paaA (MQE23_03670); ring-1,2-phenylacetyl-CoA epoxidase subunit PaaB: paaB (MQE23_03665); ring-1,2-phenylacetyl-CoA epoxidase subunit PaaC: paaC (MQE23_03660); ring-1,2-phenylacetyl-CoA epoxidase subunit PaaD: paaJ (MQE23_03655); ring-1,2-phenylacetyl-CoA epoxidase subunit PaaE: paaK (MQE23_03650).
- 3-Oxoadipyl-CoA <=> Succinyl-CoA. Succinyl-CoA + Acetyl-CoA <=> CoA + 3-Oxoadipyl-CoA (R00829, EC 2.3.1.16). Catalysed by acetyl-CoA acyltransferase: MQE23_32980.
- Coproporphyrinogen III <=> Coproporphyrin III. Coproporphyrinogen III + 3 Oxygen <=> Coproporphyrin III + 3 Hydrogen peroxide (R04178, EC 1.3.3.15). Catalysed by protoporphyrinogen/coproporphyrinogen III oxidase: hemG.
- 3-Hydroxy-L-kynurenine <=> 3-Hydroxyanthranilate. 3-Hydroxy-L-kynurenine + H2O <=> 3-Hydroxyanthranilate + L-Alanine (R02668, EC 3.7.1.3). Catalysed by kynureninase: kynU (MQE23_20370).
- Nicotinate D-ribonucleotide <=> Deamino-NAD+. ATP + Nicotinate D-ribonucleotide <=> Diphosphate + Deamino-NAD+ (R03005, EC 2.7.7.18). Catalysed by nicotinate-nucleotide adenylyltransferase: nadD (MQE23_29765).
- Glycine <=> Iminoglycine. Glycine + Oxygen <=> Iminoglycine + Hydrogen peroxide (R07463, EC 1.4.3.19). Catalysed by glycine oxidase: thiO (MQE23_32515).
- Enzyme N6-(dihydrolipoyl)lysine <=> Enzyme N6-(lipoyl)lysine. Enzyme N6-(dihydrolipoyl)lysine + NAD+ <=> Enzyme N6-(lipoyl)lysine + NADH + H+ (R07618, EC 1.8.1.4). Catalysed by dihydrolipoyl dehydrogenase: lpdA.
- (S)-3-Hydroxy-3-methylglutaryl-CoA <=> Acetoacetate. (S)-3-Hydroxy-3-methylglutaryl-CoA <=> Acetyl-CoA + Acetoacetate (R01360, EC 4.1.3.4). Catalysed by hydroxymethylglutaryl-CoA lyase: MQE23_28410.
- D-Mannose 1-phosphate <=> GDP-mannose. GTP + D-Mannose 1-phosphate <=> Diphosphate + GDP-mannose (R00885, EC 2.7.7.13). Catalysed by mannose-1-phosphate guanylyltransferase: MQE23_26845.
- Oxaloacetate <=> L-Aspartate. L-Aspartate + 2-Oxoglutarate <=> Oxaloacetate + L-Glutamate (R00355, EC 2.6.1.1). Catalysed by aspartate aminotransferase: MQE23_18220.
- L-Glutamate <=> N-Acetyl-L-glutamate. Acetyl-CoA + L-Glutamate <=> CoA + N-Acetyl-L-glutamate (R00259, EC 2.3.1.1). Catalysed by N-acetylglutamate synthase: MQE23_15785.
- N-Acetyl-L-glutamate <=> N-Acetyl-L-glutamate 5-phosphate. ATP + N-Acetyl-L-glutamate <=> ADP + N-Acetyl-L-glutamate 5-phosphate (R02649, EC 2.7.2.8). Catalysed by acetylglutamate kinase: argB (MQE23_35680).
- N-Acetyl-L-glutamate 5-phosphate <=> N-Acetyl-L-glutamate 5-semialdehyde. N-Acetyl-L-glutamate 5-semialdehyde + Orthophosphate + NADP+ <=> N-Acetyl-L-glutamate 5-phosphate + NADPH + H+ (R03443, EC 1.2.1.38). Catalysed by N-acetyl-gamma-glutamyl-phosphate reductase: argC (MQE23_35670).
- Anthraniloyl-CoA <=> 2-Methylquinolin-4-ol. Anthraniloyl-CoA + 2 Malonyl-CoA <=> 2-Methylquinolin-4-ol + 3 CO2 + 3 CoA (R12049, EC 2.3.1.-). Catalysed by acyl carrier protein: MQE23_30885.
- Indoleglycerol phosphate <=> Indole. Indoleglycerol phosphate <=> Indole + D-Glyceraldehyde 3-phosphate (R02340, EC 4.2.1.20). Catalysed by tryptophan synthase alpha chain: trpA (MQE23_32875).
- Pantetheine 4'-phosphate <=> Dephospho-CoA. ATP + Pantetheine 4'-phosphate <=> Diphosphate + Dephospho-CoA (R03035, EC 2.7.7.3). Catalysed by pantetheine-phosphate adenylyltransferase: coaD (MQE23_13340).
- 2-Dehydro-3-deoxy-D-arabino-heptonate 7-phosphate <=> 3-Dehydroquinate. 2-Dehydro-3-deoxy-D-arabino-heptonate 7-phosphate <=> 3-Dehydroquinate + Orthophosphate (R03083, EC 4.2.3.4). Catalysed by 3-dehydroquinate synthase: aroB (MQE23_36200).
- 3-Dehydroquinate <=> 3-Dehydroshikimate. 3-Dehydroquinate <=> 3-Dehydroshikimate + H2O (R03084, EC 4.2.1.10). Catalysed by 3-dehydroquinate dehydratase II: aroQ (MQE23_33435).
- Shikimate 3-phosphate <=> 5-O-(1-Carboxyvinyl)-3-phosphoshikimate. Phosphoenolpyruvate + Shikimate 3-phosphate <=> Orthophosphate + 5-O-(1-Carboxyvinyl)-3-phosphoshikimate (R03460, EC 2.5.1.19). Catalysed by 3-phosphoshikimate 1-carboxyvinyltransferase: aroA (MQE23_15345).
- Acetyl phosphate <=> Acetyl-CoA. Acetyl-CoA + Orthophosphate <=> CoA + Acetyl phosphate (R00230, EC 2.3.1.8). Catalysed by phosphate acetyltransferase: pta (MQE23_14295).
- 5,10-Methylenetetrahydrofolate <=> 5-Methyltetrahydrofolate. 5-Methyltetrahydrofolate + NAD+ <=> 5,10-Methylenetetrahydrofolate + NADH + H+ (R07168, EC 1.5.1.54). Catalysed by methylenetetrahydrofolate reductase (NADH): metF (MQE23_32535).
- 2-Oxo-3-hydroxy-4-phosphobutanoate <=> O-Phospho-4-hydroxy-L-threonine. O-Phospho-4-hydroxy-L-threonine + 2-Oxoglutarate <=> 2-Oxo-3-hydroxy-4-phosphobutanoate + L-Glutamate (R05085, EC 2.6.1.52). Catalysed by phosphoserine aminotransferase: serC.
- Pyridoxine phosphate <=> Pyridoxal phosphate. Pyridoxine phosphate + Oxygen <=> Hydrogen peroxide + Pyridoxal phosphate (R00278, EC 1.4.3.5). Catalysed by pyridoxamine 5'-phosphate oxidase: pdxH (MQE23_25075).
- 2-Dehydro-3-deoxy-6-phospho-D-gluconate <=> D-Glyceraldehyde 3-phosphate + Pyruvate (R05605, EC 4.1.2.14). Catalysed by 2-dehydro-3-deoxyphosphogluconate aldolase / (4S)-4-hydroxy-2-oxoglutarate aldolase: eda (MQE23_31415).
- L-Lysine <=> Cadaverine. L-Lysine <=> Cadaverine + CO2 (R00462, EC 4.1.1.18). Catalysed by lysine decarboxylase: desA (MQE23_28370).
- Hypoxanthine <=> Xanthine. Hypoxanthine + NAD+ + H2O <=> Xanthine + NADH + H+ (R01768, EC 1.17.1.4). Catalysed by xanthine dehydrogenase YagT iron-sulfur-binding subunit: MQE23_11810.
- 2-trans,6-trans-Farnesal <=> Farnesoic acid. 2-trans,6-trans-Farnesal + NAD+ + H2O <=> Farnesoic acid + NADH + H+ (R08146, EC 1.2.1.3). Catalysed by aldehyde dehydrogenase (NAD+): MQE23_31275, MQE23_34975.
- Carbamoyl phosphate <=> N-Carbamoyl-L-aspartate. Carbamoyl phosphate + L-Aspartate <=> Orthophosphate + N-Carbamoyl-L-aspartate (R01397, EC 2.1.3.2). Catalysed by aspartate carbamoyltransferase catalytic subunit: MQE23_36235.
- N-Carbamoyl-L-aspartate <=> (S)-Dihydroorotate. (S)-Dihydroorotate + H2O <=> N-Carbamoyl-L-aspartate (R01993, EC 3.5.2.3). Catalysed by dihydroorotase: MQE23_36240.
- Orotate + 5-Phospho-alpha-D-ribose 1-diphosphate <=> Orotidine 5'-phosphate. Orotidine 5'-phosphate + Diphosphate <=> Orotate + 5-Phospho-alpha-D-ribose 1-diphosphate (R01870, EC 2.4.2.10). Catalysed by orotate phosphoribosyltransferase: pyrE (MQE23_20395).
- Orotidine 5'-phosphate <=> UMP. Orotidine 5'-phosphate <=> UMP + CO2 (R00965, EC 4.1.1.23). Catalysed by orotidine-5'-phosphate decarboxylase: pyrF (MQE23_36265).
- 4-Imidazolone-5-propanoate <=> N-Formimino-L-glutamate. 4-Imidazolone-5-propanoate + H2O <=> N-Formimino-L-glutamate (R02288, EC 3.5.2.7). Catalysed by imidazolonepropionase: hutI (MQE23_26640).
- (2S)-Lactyl-2-diphospho-5'-guanosine + 7,8-Didemethyl-8-hydroxy-5-deazariboflavin <=> Coenzyme F420-0. 7,8-Didemethyl-8-hydroxy-5-deazariboflavin + (2S)-Lactyl-2-diphospho-5'-guanosine <=> Coenzyme F420-0 + GMP (R09398, EC 2.7.8.28). Catalysed by LPPG:FO 2-phospho-L-lactate transferase: cofD (MQE23_26860).
- 7,8-Diaminononanoate <=> Dethiobiotin. ATP + 7,8-Diaminononanoate + CO2 <=> ADP + Orthophosphate + Dethiobiotin (R03182, EC 6.3.3.3). Catalysed by dethiobiotin synthetase: bioD (MQE23_37530).
- Dethiobiotin <=> Biotin. Dethiobiotin + Sulfur donor + 2 S-Adenosyl-L-methionine + 2 e- + 2 H+ <=> Biotin + 2 L-Methionine + 2 5'-Deoxyadenosine (R01078, EC 2.8.1.6). Catalysed by biotin synthase: bioB (MQE23_37540).
- Indoleglycerol phosphate <=> L-Tryptophan. L-Serine + Indoleglycerol phosphate <=> L-Tryptophan + D-Glyceraldehyde 3-phosphate + H2O (R02722, EC 4.2.1.20). Catalysed by tryptophan synthase alpha chain: trpA.
- D-glycero-beta-D-manno-Heptose 7-phosphate <=> D-glycero-beta-D-manno-Heptose 1,7-bisphosphate. ATP + D-glycero-beta-D-manno-Heptose 7-phosphate <=> ADP + D-glycero-beta-D-manno-Heptose 1,7-bisphosphate (R05646, EC 2.7.1.167). Catalysed by D-beta-D-heptose 7-phosphate kinase / D-beta-D-heptose 1-phosphate adenosyltransferase: rfaE2 (MQE23_01265).
- D-glycero-beta-D-manno-Heptose 1-phosphate <=> ADP-D-glycero-beta-D-manno-heptose. ATP + D-glycero-beta-D-manno-Heptose 1-phosphate <=> Diphosphate + ADP-D-glycero-beta-D-manno-heptose (R05644, EC 2.7.7.70). Catalysed by D-beta-D-heptose 7-phosphate kinase / D-beta-D-heptose 1-phosphate adenosyltransferase: rfaE2.
- L-Tyrosine <=> 3-(4-Hydroxyphenyl)pyruvate. L-Tyrosine + 2-Oxoglutarate <=> 3-(4-Hydroxyphenyl)pyruvate + L-Glutamate (R00734, EC 2.6.1.1). Catalysed by aspartate aminotransferase: MQE23_18220.
- Homogentisate <=> 4-Maleylacetoacetate. Homogentisate + Oxygen <=> 4-Maleylacetoacetate (R02519, EC 1.13.11.5). Catalysed by homogentisate 1,2-dioxygenase: hmgA (MQE23_34930).
- 4-Fumarylacetoacetate <=> Acetoacetate + Fumarate. Acetoacetate + Fumarate <=> 4-Fumarylacetoacetate + H2O (R01364, EC 3.7.1.2). Catalysed by fumarylacetoacetase: fahA (MQE23_18535).
- Iminoaspartate <=> Quinolinate. Quinolinate + 2 H2O + Orthophosphate <=> Iminoaspartate + Glycerone phosphate (R04292, EC 2.5.1.72). Catalysed by quinolinate synthase: nadA (MQE23_32235).
- 3-Oxopropanoate <=> Acetyl-CoA. 3-Oxopropanoate + CoA + NAD+ <=> Acetyl-CoA + CO2 + NADH + H+ (R00705, EC 1.2.1.18, 1.2.1.27). Catalysed by malonate-semialdehyde dehydrogenase (acetylating) / methylmalonate-semialdehyde dehydrogenase: mmsA (MQE23_28710).
- 3-Oxopropanoate <=> Acetyl-CoA. 3-Oxopropanoate + CoA + NADP+ <=> Acetyl-CoA + CO2 + NADPH + H+ (R00706, EC 1.2.1.18). Catalysed by malonate-semialdehyde dehydrogenase (acetylating) / methylmalonate-semialdehyde dehydrogenase: mmsA.
- Pantothenate <=> D-4'-Phosphopantothenate. ATP + Pantothenate <=> ADP + D-4'-Phosphopantothenate (R03018, EC 2.7.1.33). Catalysed by type I pantothenate kinase: coaA (MQE23_17785).
- GTP <=> (8S)-3',8-Cyclo-7,8-dihydroguanosine 5'-triphosphate. GTP + S-Adenosyl-L-methionine + Reduced acceptor <=> (8S)-3',8-Cyclo-7,8-dihydroguanosine 5'-triphosphate + 5'-Deoxyadenosine + L-Methionine + Acceptor (R09394, EC 4.1.99.22). Catalysed by GTP 3',8-cyclase: moaA (MQE23_34355).
